Metabolic pathways - Aedes albopictus (Asian tiger mosquito) (part 3 of 10)
KEGG pathway aalb01100
Organism: Aedes albopictus (Asian tiger mosquito) (Eukaryotes > Animals > Insects > Diptera)
The steps and any description are KEGG's general ones. This genome's genes are matched to them by orthology.

## C5 isoprenoid biosynthesis, mevalonate pathway (module M00095, complete in this genome)
5. (R)-5-Phosphomevalonate <=> (R)-5-Diphosphomevalonate. ATP + (R)-5-Phosphomevalonate <=> ADP + (R)-5-Diphosphomevalonate (R03245, EC 2.7.4.2). Catalysed by phosphomevalonate kinase: 109430088, 115256457.
6. (R)-5-Diphosphomevalonate <=> Isopentenyl diphosphate. ATP + (R)-5-Diphosphomevalonate <=> ADP + Orthophosphate + Isopentenyl diphosphate + CO2 (R01121, EC 4.1.1.33). Catalysed by diphosphomevalonate decarboxylase: 109427742, Mvd (109431404).
7. Isopentenyl diphosphate <=> Dimethylallyl diphosphate (R01123, EC 5.3.3.2). Catalysed by isopentenyl-diphosphate Delta-isomerase: Idi (109425023).

## Purine degradation, xanthine => urea (module M00546, complete in this genome)
1. Xanthine <=> Urate. Reaction R02103 (ry, 109403004, 109403005, 109403053, 109403074, 109408659, 109408662, 109408663, 109408675, 109408692, 109408694, 109408695, 109413809, 109421851, 109421858, 109429794, 115268902), as in step 7 of module M00958. Alternatively: Reaction R02107 (ry, 109403004, 109403005, 109403053, 109403074, 109408659, 109408662, 109408663, 109408675, 109408692, 109408694, 109408695, 109413809, 109421851, 109421858, 109429794, 115268902), as in step 7 of module M00958.
2. Urate <=> 5-Hydroxyisourate. Urate + Oxygen + H2O <=> 5-Hydroxyisourate + Hydrogen peroxide (R02106, EC 1.7.3.3). Catalysed by urate oxidase: Uro (109421342), 109432570.
3. 5-Hydroxyisourate <=> 5-Hydroxy-2-oxo-4-ureido-2,5-dihydro-1H-imidazole-5-carboxylate. 5-Hydroxyisourate + H2O <=> 5-Hydroxy-2-oxo-4-ureido-2,5-dihydro-1H-imidazole-5-carboxylate (R06601, EC 3.5.2.17). Catalysed by 5-hydroxyisourate hydrolase: 109422115, 109422150, 109428441, 109428545, 115257189.
4. 5-Hydroxy-2-oxo-4-ureido-2,5-dihydro-1H-imidazole-5-carboxylate <=> (S)-Allantoin. 5-Hydroxy-2-oxo-4-ureido-2,5-dihydro-1H-imidazole-5-carboxylate <=> (S)-Allantoin + CO2 (R06604, EC 4.1.1.97). Catalysed by 2-oxo-4-hydroxy-4-carboxy-5-ureidoimidazoline decarboxylase: 109412649, 109420938, 115258149.
5. (S)-Allantoin <=> Allantoate. (S)-Allantoin + H2O <=> Allantoate (R02425, EC 3.5.2.5). Catalysed by allantoinase: 109415733, 109431103.
6. Allantoate <=> Urea. Allantoate + H2O <=> (S)-Ureidoglycolate + Urea (R02422, EC 3.5.3.4). Catalysed by allantoicase: 109400412.

## Juvenile hormone biosynthesis, insects, farnesyl-PP => juvenile hormone III (module M01047, complete in this genome)
1. trans,trans-Farnesyl diphosphate <=> (2E,6E)-Farnesol. trans,trans-Farnesyl diphosphate + 2 H2O <=> (2E,6E)-Farnesol + 2 Orthophosphate (R08144, EC 3.1.3.-). Catalysed by farnesyl diphosphate phosphatase: 109399254, 109399255, 109401921, 109402699, 109414369, 109415824, 109415828, 115269658, 115269659.
2. (2E,6E)-Farnesol <=> 2-trans,6-trans-Farnesal. (2E,6E)-Farnesol + NADP+ <=> 2-trans,6-trans-Farnesal + NADPH + H+ (R03264, EC 1.1.1.216). Catalysed by NADP+-dependent farnesol dehydrogenase: 109397784, 109399572, 109399573, 109399576, 109399647, 109400780, 109400781, 109400782, 109401312, 109403546, 109405070, 109405081, 109428786, 109428787, 109428792, 115260095, 115260441, 115260980, 115264893, 115265241, 115267832, 115267833, 115267834, 115269405, 115269407, 115269416.
3. 2-trans,6-trans-Farnesal <=> Farnesoic acid. 2-trans,6-trans-Farnesal + NAD+ + H2O <=> Farnesoic acid + NADH + H+ (R08146, EC 1.2.1.3). Catalysed by aldehyde dehydrogenase (NAD+): 109398248, 109400992, Aldh (109404972), 109416171, 109423816, 109430634, 115255015.
4. Farnesoic acid <=> Methyl farnesoate. Farnesoic acid + S-Adenosyl-L-methionine <=> Methyl farnesoate + S-Adenosyl-L-homocysteine (R08147, EC 2.1.1.325). Catalysed by juvenile hormone-III synthase: jhamt (109408242), 115266576.
5. Methyl farnesoate <=> Juvenile hormone III. Methyl farnesoate + [Reduced NADPH---hemoprotein reductase] + Oxygen <=> Juvenile hormone III + [Oxidized NADPH---hemoprotein reductase] + H2O (R08148, EC 1.14.14.127). Catalysed by methyl farnesoate epoxidase / farnesoate epoxidase: 109400580, 109404918.
6. From the product of step 3: Farnesoic acid <=> Juvenile hormone III acid. Farnesoic acid + [Reduced NADPH---hemoprotein reductase] + Oxygen <=> Juvenile hormone III acid + [Oxidized NADPH---hemoprotein reductase] + H2O (R10925, EC 1.14.14.128). Catalysed by methyl farnesoate epoxidase / farnesoate epoxidase: 109400580, 109404918.
7. Juvenile hormone III acid <=> Juvenile hormone III. Juvenile hormone III acid + S-Adenosyl-L-methionine <=> Juvenile hormone III + S-Adenosyl-L-homocysteine (R08151, EC 2.1.1.325). Catalysed by juvenile hormone-III synthase: jhamt, 115266576.

## Pyrimidine degradation, uracil => beta-alanine, thymine => 3-aminoisobutanoate (module M00046, complete in this genome)
1. Uracil <=> 5,6-Dihydrouracil. 5,6-Dihydrouracil + NADP+ <=> Uracil + NADPH + H+ (R00978, EC 1.3.1.2). Catalysed by dihydropyrimidine dehydrogenase (NADP+): 109402631.
2. 5,6-Dihydrouracil <=> 3-Ureidopropionate. 5,6-Dihydrouracil + H2O <=> 3-Ureidopropionate (R02269, EC 3.5.2.2). Catalysed by dihydropyrimidinase: 109408394, CRMP (109424108).
3. 3-Ureidopropionate <=> beta-Alanine. 3-Ureidopropionate + H2O <=> beta-Alanine + CO2 + Ammonia (R00905, EC 3.5.1.6). Catalysed by beta-ureidopropionase: 109416534.
4. New starting compound: Thymine <=> (R)-5,6-Dihydrothymine. (R)-5,6-Dihydrothymine + NADP+ <=> Thymine + NADPH + H+ (R01415, EC 1.3.1.2). Catalysed by dihydropyrimidine dehydrogenase (NADP+): 109402631.
5. (R)-5,6-Dihydrothymine <=> (R)-3-Ureidoisobutyrate. (R)-5,6-Dihydrothymine + H2O <=> (R)-3-Ureidoisobutyrate (R03055, EC 3.5.2.2). Catalysed by dihydropyrimidinase: 109408394, CRMP.
6. (R)-3-Ureidoisobutyrate <=> (R)-3-Amino-2-methylpropanoate. (R)-3-Ureidoisobutyrate + H2O <=> (R)-3-Amino-2-methylpropanoate + CO2 + Ammonia (R04666, EC 3.5.1.6). Catalysed by beta-ureidopropionase: 109416534.

## Tetrahydrobiopterin biosynthesis, GTP => BH4 (module M00842, complete in this genome)
1. GTP <=> Formamidopyrimidine nucleoside triphosphate. GTP + H2O <=> Formamidopyrimidine nucleoside triphosphate (R00428, EC 3.5.4.16). Catalysed by GTP cyclohydrolase IA: 109623128, Pu (115263514).
2. Formamidopyrimidine nucleoside triphosphate <=> 2,5-Diaminopyrimidine nucleoside triphosphate. Formamidopyrimidine nucleoside triphosphate + H2O <=> 2,5-Diaminopyrimidine nucleoside triphosphate + Formate (R05046, EC 3.5.4.16). Catalysed by GTP cyclohydrolase IA: 109623128, Pu.
3. 2,5-Diaminopyrimidine nucleoside triphosphate <=> 2,5-Diamino-6-(5'-triphosphoryl-3',4'-trihydroxy-2'-oxopentyl)-amino-4-oxopyrimidine (R05048, EC 3.5.4.16). Catalysed by GTP cyclohydrolase IA: 109623128, Pu.
4. 2,5-Diamino-6-(5'-triphosphoryl-3',4'-trihydroxy-2'-oxopentyl)-amino-4-oxopyrimidine <=> 7,8-Dihydroneopterin 3'-triphosphate. 7,8-Dihydroneopterin 3'-triphosphate + H2O <=> 2,5-Diamino-6-(5'-triphosphoryl-3',4'-trihydroxy-2'-oxopentyl)-amino-4-oxopyrimidine (R04639, EC 3.5.4.16). Catalysed by GTP cyclohydrolase IA: 109623128, Pu.
5. 7,8-Dihydroneopterin 3'-triphosphate <=> 6-Pyruvoyltetrahydropterin. 7,8-Dihydroneopterin 3'-triphosphate <=> 6-Pyruvoyltetrahydropterin + Triphosphate (R04286, EC 4.2.3.12). Catalysed by 6-pyruvoyltetrahydropterin/6-carboxytetrahydropterin synthase: purple (109419076).
6. 6-Pyruvoyltetrahydropterin <=> Tetrahydrobiopterin. Tetrahydrobiopterin + 2 NADP+ <=> 6-Pyruvoyltetrahydropterin + 2 NADPH + 2 H+ (R08208, EC 1.1.1.153). Catalysed by sepiapterin reductase: 109401716.

## Pyrimidine deoxyribonucleotide biosynthesis, UDP => dTTP (module M00938, complete in this genome)
1. UDP <=> dUDP. Reaction R02018 (RnrL, 109621992, RnrS), as in step 7 of module M00053.
2. dUDP <=> dUTP. Reaction R02331 (109405148, 109407619, awd, nmdyn-D7, nmdyn-D6), as in step 8 of module M00053.
3. dUTP <=> dUMP. dUTP + H2O <=> dUMP + Diphosphate (R02100, EC 3.6.1.23). Catalysed by dUTP diphosphatase: 109425118, dUTPase (109429382), 115266964.
4. dUMP <=> dTMP. dUMP + 5,10-Methylenetetrahydrofolate <=> Dihydrofolate + dTMP (R02101, EC 2.1.1.45). Catalysed by thymidylate synthase: 109424870, 115258025.
5. dTMP <=> dTDP. ATP + dTMP <=> ADP + dTDP (R02094, EC 2.7.4.9). Catalysed by dTMP kinase: 109407416, 109416315, 115263114.
6. dTDP <=> dTTP. ATP + dTDP <=> ADP + dTTP (R02093, EC 2.7.4.6). Catalysed by nucleoside-diphosphate kinase: 109405148, 109407619, awd, nmdyn-D7, nmdyn-D6.

## Guanine ribonucleotide biosynthesis, IMP => GDP,GTP (module M00050, complete in this genome)
1. IMP <=> Xanthosine 5'-phosphate. IMP + NAD+ + H2O <=> Xanthosine 5'-phosphate + NADH + H+ (R01130, EC 1.1.1.205). Catalysed by IMP dehydrogenase: 109419443, 115268929, 115268931.
2. Xanthosine 5'-phosphate <=> GMP. ATP + Xanthosine 5'-phosphate + Ammonia <=> AMP + Diphosphate + GMP (R01230, EC 6.3.5.2). Catalysed by GMP synthase (glutamine-hydrolysing): 109401710. Alternatively: ATP + Xanthosine 5'-phosphate + L-Glutamine + H2O <=> AMP + Diphosphate + GMP + L-Glutamate (R01231, EC 6.3.5.2). Catalysed by GMP synthase (glutamine-hydrolysing): 109401710.
3. GMP <=> GDP. ATP + GMP <=> ADP + GDP (R00332, EC 2.7.4.8). Catalysed by guanylate kinase: 109425895, 109433004, 115253694.
4. GDP <=> GTP. ATP + GDP <=> ADP + GTP (R00330, EC 2.7.4.6). Catalysed by nucleoside-diphosphate kinase: 109405148, 109407619, awd, nmdyn-D7, nmdyn-D6.

## Pyrimidine ribonucleotide biosynthesis, UMP => UDP/UTP,CDP/CTP (module M00052, complete in this genome)
1. UMP <=> UDP. ATP + UMP <=> ADP + UDP (R00158, EC 2.7.4.14). Catalysed by UMP-CMP kinase: Dak1 (109414508).
2. UDP <=> UTP. ATP + UDP <=> ADP + UTP (R00156, EC 2.7.4.6). Catalysed by nucleoside-diphosphate kinase: 109405148, 109407619, awd, nmdyn-D7, nmdyn-D6.
3. UTP <=> CTP. ATP + UTP + Ammonia <=> ADP + Orthophosphate + CTP (R00571, EC 6.3.4.2). Catalysed by CTP synthase: Ctps (109413695). Alternatively: ATP + UTP + L-Glutamine + H2O <=> ADP + Orthophosphate + CTP + L-Glutamate (R00573, EC 6.3.4.2). Catalysed by CTP synthase: Ctps.
4. CTP <=> CDP. ATP + CDP <=> ADP + CTP (R00570, EC 2.7.4.6). Catalysed by nucleoside-diphosphate kinase: 109405148, 109407619, awd, nmdyn-D7, nmdyn-D6.

## C1-unit interconversion, eukaryotes (module M00141, complete in this genome)
1. Tetrahydrofolate <=> 5,10-Methylenetetrahydrofolate. 5,10-Methylenetetrahydrofolate + Glycine + H2O <=> Tetrahydrofolate + L-Serine (R00945, EC 2.1.2.1). Catalysed by glycine hydroxymethyltransferase: 109409418.
2. 5,10-Methylenetetrahydrofolate <=> 5,10-Methenyltetrahydrofolate. 5,10-Methylenetetrahydrofolate + NADP+ <=> 5,10-Methenyltetrahydrofolate + NADPH (R01220, EC 1.5.1.5). Catalysed by methylenetetrahydrofolate dehydrogenase (NADP+) / methenyltetrahydrofolate cyclohydrolase / formyltetrahydrofolate synthetase: pug (109411581). Alternatively: 5,10-Methylenetetrahydrofolate + NAD+ <=> 5,10-Methenyltetrahydrofolate + NADH (R01218, EC 1.5.1.15). Catalysed by methylenetetrahydrofolate dehydrogenase(NAD+) / 5,10-methenyltetrahydrofolate cyclohydrolase: Nmdmc (109401292), 109623318, 115262812.
3. 5,10-Methenyltetrahydrofolate <=> 10-Formyltetrahydrofolate. 5,10-Methenyltetrahydrofolate + H2O <=> 10-Formyltetrahydrofolate + H+ (R01655, EC 3.5.4.9). Catalysed by methylenetetrahydrofolate dehydrogenase (NADP+) / methenyltetrahydrofolate cyclohydrolase / formyltetrahydrofolate synthetase: pug; methylenetetrahydrofolate dehydrogenase(NAD+) / 5,10-methenyltetrahydrofolate cyclohydrolase: Nmdmc, 109623318, 115262812.
4. 10-Formyltetrahydrofolate <=> Tetrahydrofolate. Tetrahydrofolate + Formate + ATP <=> ADP + Orthophosphate + 10-Formyltetrahydrofolate (R00943, EC 6.3.4.3). Catalysed by methylenetetrahydrofolate dehydrogenase (NADP+) / methenyltetrahydrofolate cyclohydrolase / formyltetrahydrofolate synthetase: pug.

## Tyrosine degradation, tyrosine => homogentisate (module M00044, complete in this genome)
1. L-Tyrosine <=> 3-(4-Hydroxyphenyl)pyruvate. L-Tyrosine + 2-Oxoglutarate <=> 3-(4-Hydroxyphenyl)pyruvate + L-Glutamate (R00734, EC 2.6.1.1, 2.6.1.5). Catalysed by tyrosine aminotransferase: 109410125, 109427406; aspartate aminotransferase, cytoplasmic: Got1 (109423544); aspartate aminotransferase, mitochondrial: 109409315, Got2 (109419113).
2. 3-(4-Hydroxyphenyl)pyruvate <=> Homogentisate. 3-(4-Hydroxyphenyl)pyruvate + Oxygen <=> Homogentisate + CO2 (R02521, EC 1.13.11.27). Catalysed by 4-hydroxyphenylpyruvate dioxygenase: 109408624, 109424644.
3. Homogentisate <=> 4-Maleylacetoacetate. Homogentisate + Oxygen <=> 4-Maleylacetoacetate (R02519, EC 1.13.11.5). Catalysed by homogentisate 1,2-dioxygenase: hgo (109405872), 109407208.
4. 4-Maleylacetoacetate <=> 4-Fumarylacetoacetate (R03181, EC 5.2.1.2). Catalysed by maleylacetoacetate isomerase: 109402424, 109405416, 115253985.
5. 4-Fumarylacetoacetate <=> Acetoacetate + Fumarate. Acetoacetate + Fumarate <=> 4-Fumarylacetoacetate + H2O (R01364, EC 3.7.1.2). Catalysed by fumarylacetoacetase: Faa (109423754), 115270304.

## Sphingosine biosynthesis (module M00099, complete in this genome)
1. Palmitoyl-CoA <=> 3-Dehydrosphinganine. Palmitoyl-CoA + L-Serine <=> 3-Dehydrosphinganine + CoA + CO2 (R01281, EC 2.3.1.50). Catalysed by serine palmitoyltransferase: 109401265, 109413582, lace (109429540), Spt-I (115262731).
2. 3-Dehydrosphinganine <=> Sphinganine. Sphinganine + NADP+ <=> 3-Dehydrosphinganine + NADPH + H+ (R02978, EC 1.1.1.102). Catalysed by 3-dehydrosphinganine reductase: Kdsr (109398749).
3. Sphinganine <=> Dihydroceramide. Acyl-CoA + Sphinganine <=> CoA + Dihydroceramide (R06517, EC 2.3.1.291). Catalysed by sphingoid base N-palmitoyltransferase: 109432412.
4. Dihydroceramide <=> N-Acylsphingosine. Dihydroceramide + 2 Ferrocytochrome b5 + Oxygen + 2 H+ <=> N-Acylsphingosine + 2 Ferricytochrome b5 + 2 H2O (R06519, EC 1.14.19.17). Catalysed by sphingolipid 4-desaturase/C4-monooxygenase: 109424709.
5. N-Acylsphingosine <=> Sphingosine. N-Acylsphingosine + H2O <=> Fatty acid + Sphingosine (R01494, EC 3.5.1.23). Catalysed by alkaline ceramidase: bwa (109408103); neutral ceramidase: 109425173, CDase (109425180), 115253810.

## N-glycan precursor trimming (module M00073, complete in this genome)
1. (Glc)3 (GlcNAc)2 (Man)9 (Asn)1 <=> (Glc)2 (GlcNAc)2 (Man)9 (Asn)1. H2O + G00009 <=> beta-D-Glucose + G00171 (R05979, EC 3.2.1.106). Catalysed by mannosyl-oligosaccharide glucosidase: GCS1 (109408217), 115254177.
2. (Glc)2 (GlcNAc)2 (Man)9 (Asn)1 <=> (Glc)1 (GlcNAc)2 (Man)9 (Asn)1. H2O + G00171 <=> D-Glucose + G00010 (R05980, EC 3.2.1.207). Catalysed by mannosyl-oligosaccharide alpha-1,3-glucosidase: 109427786, 115260715, 115267133, GCS2alpha (115267137).
3. (Glc)1 (GlcNAc)2 (Man)9 (Asn)1 <=> (GlcNAc)2 (Man)9 (Asn)1. H2O + G00010 <=> D-Glucose + G00011 (R05981, EC 3.2.1.207). Catalysed by mannosyl-oligosaccharide alpha-1,3-glucosidase: 109427786, 115260715, 115267133, GCS2alpha.
4. (GlcNAc)2 (Man)9 (Asn)1 <=> (GlcNAc)2 (Man)8 (Asn)1. H2O + G00011 <=> D-Mannose + G10694 (R06722, EC 3.2.1.209). Catalysed by endoplasmic reticulum Man9GlcNAc2 1,2-alpha-mannosidase: alpha-Man-Ib (109415549).
5. (GlcNAc)2 (Man)8 (Asn)1 <=> (GlcNAc)2 (Man)5 (Asn)1. G10694 + 3 H2O <=> G00012 + 3 D-Mannose (R12479, EC 3.2.1.113). Catalysed by mannosyl-oligosaccharide alpha-1,2-mannosidase: alpha-Man-Ia (109428360).

## Molybdenum cofactor biosynthesis, GTP => molybdenum cofactor (module M00880, complete in this genome)
1. GTP <=> (8S)-3',8-Cyclo-7,8-dihydroguanosine 5'-triphosphate. GTP + S-Adenosyl-L-methionine + Reduced acceptor <=> (8S)-3',8-Cyclo-7,8-dihydroguanosine 5'-triphosphate + 5'-Deoxyadenosine + L-Methionine + Acceptor (R09394, EC 4.1.99.22). Catalysed by GTP 3',8-cyclase / cyclic pyranopterin monophosphate synthase: 109407937, Mocs1 (115253570).
2. (8S)-3',8-Cyclo-7,8-dihydroguanosine 5'-triphosphate <=> Precursor Z. (8S)-3',8-Cyclo-7,8-dihydroguanosine 5'-triphosphate + H2O <=> Precursor Z + Diphosphate (R11372, EC 4.6.1.17). Catalysed by GTP 3',8-cyclase / cyclic pyranopterin monophosphate synthase: 109407937, Mocs1.
3. Precursor Z <=> Molybdopterin. Precursor Z + 2 Thiocarboxy-[sulfur-carrier protein] <=> Molybdopterin + 2 Sulfur-carrier protein (R09395, EC 2.8.1.12). Catalysed by molybdopterin synthase catalytic subunit: 109430291.
4. Molybdopterin <=> Adenylated molybdopterin. ATP + Molybdopterin <=> Diphosphate + Adenylated molybdopterin (R09726, EC 2.7.7.75). Catalysed by gephyrin: cin (109429163).
5. Adenylated molybdopterin <=> Molybdoenzyme molybdenum cofactor. Adenylated molybdopterin + Molybdate <=> Molybdoenzyme molybdenum cofactor + AMP + H2O (R09735, EC 2.10.1.1). Catalysed by gephyrin: cin.

## Guanine ribonucleotide degradation, GMP => Urate (module M00959, complete in this genome)
1. GMP <=> Guanosine. GMP + H2O <=> Guanosine + Orthophosphate (R01227, EC 3.1.3.5). Catalysed by 5'-nucleotidase: Nt5b, 109423298; 5'-nucleotidase: 109410908, 109411150.
2. Guanosine <=> Guanine. Guanosine + Orthophosphate <=> Guanine + alpha-D-Ribose 1-phosphate (R02147, EC 2.4.2.1). Catalysed by purine-nucleoside phosphorylase: 109623119.
3. Guanine <=> Xanthine. Guanine + H2O <=> Xanthine + Ammonia (R01676, EC 3.5.4.3). Catalysed by guanine deaminase: 109415703.
4. Xanthine <=> Urate. Reaction R02103 (ry, 109403004, 109403005, 109403053, 109403074, 109408659, 109408662, 109408663, 109408675, 109408692, 109408694, 109408695, 109413809, 109421851, 109421858, 109429794, 115268902), as in step 7 of module M00958. Alternatively: Reaction R02107 (ry, 109403004, 109403005, 109403053, 109403074, 109408659, 109408662, 109408663, 109408675, 109408692, 109408694, 109408695, 109413809, 109421851, 109421858, 109429794, 115268902), as in step 7 of module M00958.

## Adenine ribonucleotide biosynthesis, IMP => ADP,ATP (module M00049, complete in this genome)
1. IMP <=> N6-(1,2-Dicarboxyethyl)-AMP. GTP + IMP + L-Aspartate <=> GDP + Orthophosphate + N6-(1,2-Dicarboxyethyl)-AMP (R01135, EC 6.3.4.4). Catalysed by adenylosuccinate synthase: 109400090, Adss (109621577).
2. N6-(1,2-Dicarboxyethyl)-AMP <=> AMP. N6-(1,2-Dicarboxyethyl)-AMP <=> Fumarate + AMP (R01083, EC 4.3.2.2). Catalysed by adenylosuccinate lyase: 109405199, Adsl.
3. AMP => ADP. ATP + AMP <=> 2 ADP (R00127, EC 2.7.4.3). Catalysed by adenylate kinase: Ak2 (109409745), 109418631, 109423938, Ak1 (109430991), 115265618; adenylate kinase: 109415225, Ak6 (109428364), 115256437. Alternatively: Nucleoside triphosphate + AMP <=> NDP + ADP (R00333, EC 2.7.4.10). Catalysed by nucleoside-triphosphate--adenylate kinase: Ak3 (109414024).
4. ADP <=> ATP. ATP + NDP <=> ADP + Nucleoside triphosphate (R00331, EC 2.7.4.6). Catalysed by nucleoside-diphosphate kinase: 109405148, 109407619, awd, nmdyn-D7, nmdyn-D6.

## Inositol phosphate metabolism, PI=> PIP2 => Ins(1,4,5)P3 => Ins(1,3,4,5)P4 (module M00130, complete in this genome)
1. 1-Phosphatidyl-D-myo-inositol <=> 1-Phosphatidyl-1D-myo-inositol 4-phosphate. ATP + 1-Phosphatidyl-D-myo-inositol <=> ADP + 1-Phosphatidyl-1D-myo-inositol 4-phosphate (R03361, EC 2.7.1.67). Catalysed by phosphatidylinositol 4-kinase A: Pi4KIIIalpha (109405134); phosphatidylinositol 4-kinase type 2: Pi4KIIalpha (109411686); phosphatidylinositol 4-kinase B: fwd (109409370).
2. 1-Phosphatidyl-1D-myo-inositol 4-phosphate <=> 1-Phosphatidyl-D-myo-inositol 4,5-bisphosphate. ATP + 1-Phosphatidyl-1D-myo-inositol 4-phosphate <=> ADP + 1-Phosphatidyl-D-myo-inositol 4,5-bisphosphate (R03469, EC 2.7.1.68). Catalysed by 1-phosphatidylinositol-4-phosphate 5-kinase: PIP5K59B (109416244).
3. 1-Phosphatidyl-D-myo-inositol 4,5-bisphosphate <=> D-myo-Inositol 1,4,5-trisphosphate. 1-Phosphatidyl-D-myo-inositol 4,5-bisphosphate + H2O <=> D-myo-Inositol 1,4,5-trisphosphate + 1,2-Diacyl-sn-glycerol (R03435, EC 3.1.4.11). Catalysed by phosphatidylinositol phospholipase C, gamma-1: sl (109411979), 109424555; phosphatidylinositol phospholipase C, beta: 109426361, norpA (109621640); phosphatidylinositol phospholipase C, epsilon: 109414157, 115254468.
4. D-myo-Inositol 1,4,5-trisphosphate <=> 1D-myo-Inositol 1,3,4,5-tetrakisphosphate. ATP + D-myo-Inositol 1,4,5-trisphosphate <=> ADP + 1D-myo-Inositol 1,3,4,5-tetrakisphosphate (R03433, EC 2.7.1.127). Catalysed by 1D-myo-inositol-triphosphate 3-kinase: IP3K1 (109409296), 109419529, 109426084, 115253787, 115262578, 115263953.

## Inositol phosphate metabolism, Ins(1,3,4,5)P4 => Ins(1,3,4)P3 => myo-inositol (module M00131, complete in this genome)
1. 1D-myo-Inositol 1,3,4,5-tetrakisphosphate <=> 1D-myo-Inositol 1,3,4-trisphosphate. 1D-myo-Inositol 1,3,4,5-tetrakisphosphate + H2O <=> 1D-myo-Inositol 1,3,4-trisphosphate + Orthophosphate (R03430, EC 3.1.3.56). Catalysed by inositol polyphosphate 5-phosphatase INPP5A: 5PtaseI (109422023); inositol polyphosphate 5-phosphatase INPP5J/K: 109408991, 109426510, 115256007.
2. 1D-myo-Inositol 1,3,4-trisphosphate <=> D-myo-Inositol 3,4-bisphosphate. 1D-myo-Inositol 1,3,4-trisphosphate + H2O <=> D-myo-Inositol 3,4-bisphosphate + Orthophosphate (R03427, EC 3.1.3.57). Catalysed by inositol polyphosphate 1-phosphatase: 109405391, Ipp (109413222).
3. D-myo-Inositol 3,4-bisphosphate <=> 1D-myo-Inositol 3-phosphate. D-myo-Inositol 3,4-bisphosphate + H2O <=> 1D-myo-Inositol 3-phosphate + Orthophosphate (R04372, EC 3.1.3.66). Catalysed by inositol polyphosphate-4-phosphatase: 109422061.
4. 1D-myo-Inositol 3-phosphate <=> myo-Inositol. 1D-myo-Inositol 3-phosphate + H2O <=> myo-Inositol + Orthophosphate (R01187, EC 3.1.3.25). Catalysed by myo-inositol-1(or 4)-monophosphatase: 109399434, 109400760, 109428933, 115258132.

## Glycosaminoglycan biosynthesis, linkage tetrasaccharide (module M00057, complete in this genome)
1. [Protein]-L-serine <=> (Xyl)1 (Ser)1. UDP-D-xylose + [Protein]-L-serine <=> UDP + G00154 (R05925, EC 2.4.2.26). Catalysed by protein xylosyltransferase: oxt (109621710).
2. (Xyl)1 (Ser)1 <=> (Gal)1 (Xyl)1 (Ser)1. UDP-D-galactose + G00154 <=> UDP + G00155 (R05926, EC 2.4.1.133). Catalysed by xylosylprotein 4-beta-galactosyltransferase: beta4GalT7 (109411740).
3. (Gal)1 (Xyl)1 (Ser)1 <=> (Gal)2 (Xyl)1 (Ser)1. UDP-D-galactose + G00155 <=> UDP + G00156 (R05927, EC 2.4.1.134). Catalysed by galactosylxylosylprotein 3-beta-galactosyltransferase: 109419591.
4. (Gal)2 (Xyl)1 (Ser)1 <=> (Gal)2 (GlcA)1 (Xyl)1 (Ser)1. UDP-D-glucuronate + G00156 <=> UDP + G00157 (R05928, EC 2.4.1.135). Catalysed by galactosylgalactosylxylosylprotein 3-beta-glucuronosyltransferase 3: GlcAT-I (109429162).

## Glycine cleavage system (module M00621, complete in this genome)
1. Glycine + Lipoylprotein <=> [Protein]-S8-aminomethyldihydrolipoyllysine + CO2 (R03425, EC 1.4.4.2). Catalysed by glycine cleavage system P protein (glycine dehydrogenase): 109419637, 109623011.
2. [Protein]-S8-aminomethyldihydrolipoyllysine + Tetrahydrofolate <=> Dihydrolipoylprotein + 5,10-Methylenetetrahydrofolate + Ammonia (R04125, EC 2.1.2.10). Catalysed by glycine cleavage system T protein (aminomethyltransferase): 109427059, 115261854, 115265558.
3. Dihydrolipoylprotein <=> Lipoylprotein. Dihydrolipoylprotein + NAD+ <=> Lipoylprotein + NADH + H+ (R03815, EC 1.8.1.4). Catalysed by dihydrolipoyl dehydrogenase: 109426525.
4. From the substrate of step 2: Glycine + Tetrahydrofolate <=> Ammonia + 5,10-Methylenetetrahydrofolate. Glycine + Tetrahydrofolate + NAD+ <=> 5,10-Methylenetetrahydrofolate + Ammonia + CO2 + NADH + H+ (R01221, EC 1.4.1.27). Catalysed by glycine cleavage system P protein (glycine dehydrogenase): 109419637, 109623011; dihydrolipoyl dehydrogenase: 109426525; glycine cleavage system T protein (aminomethyltransferase): 109427059, 115261854, 115265558; glycine cleavage system H protein: 109399422, 115270021, ppl (115270022).

## Galactose degradation, Leloir pathway, galactose => alpha-D-glucose-1P (module M00632, complete in this genome)
1. D-Galactose <=> alpha-D-Galactose (R10619, EC 5.1.3.3). Catalysed by aldose 1-epimerase: 109404191.
2. alpha-D-Galactose <=> alpha-D-Galactose 1-phosphate. ATP + alpha-D-Galactose <=> ADP + alpha-D-Galactose 1-phosphate (R01092, EC 2.7.1.6). Catalysed by galactokinase: 109408462, 115254245.
3. alpha-D-Galactose 1-phosphate + UDP-glucose <=> UDP-alpha-D-galactose + D-Glucose 1-phosphate. UDP-glucose + alpha-D-Galactose 1-phosphate <=> D-Glucose 1-phosphate + UDP-alpha-D-galactose (R00955, EC 2.7.7.12). Catalysed by UDPglucose--hexose-1-phosphate uridylyltransferase: Galt (109427680), 109431482.
4. UDP-alpha-D-galactose <=> UDP-glucose. UDP-glucose <=> UDP-alpha-D-galactose (R00291, EC 5.1.3.2). Catalysed by UDP-glucose 4-epimerase: Gale (109407533), 109427881, 109428193, 115266363.

## Dermatan sulfate degradation (module M00076, complete in this genome)
1. Dermatan sulfate <=> (GalNAc)2 (GlcA)1 (LIdoA)1 (S)3. Reaction R07820. No gene is listed for this step.
2. (GalNAc)2 (GlcA)1 (LIdoA)1 (S)3 <=> (GalNAc)2 (GlcA)1 (LIdoA)1 (S)2. G13041 + H2O <=> G13042 + Sulfate (R07821, EC 3.1.6.13). Catalysed by iduronate 2-sulfatase: Ids (109431614).
3. (GalNAc)2 (GlcA)1 (LIdoA)1 (S)2 <=> (GalNAc)2 (GlcA)1 (S)2. G13042 + H2O <=> G12336 + L-Iduronic acid (R07822, EC 3.2.1.76). Catalysed by L-iduronidase: 109412913, 109418687.
4. (GalNAc)2 (GlcA)1 (S)2 <=> (GalNAc)2 (GlcA)1 (S)1. G12336 + H2O <=> G13043 + Sulfate (R07823, EC 3.1.6.12). Catalysed by arylsulfatase B: 109422334.
5. (GalNAc)2 (GlcA)1 (S)1 <=> DWA-2. G13043 + H2O <=> DWA-2 + N-Acetylgalactosamine (R07824, EC 3.2.1.35). Catalysed by hyaluronoglucosaminidase: 109401309.

## Fatty acid biosynthesis, initiation (module M00082, complete in this genome)
1. Acetyl-CoA <=> Malonyl-CoA. ATP + Acetyl-CoA + HCO3- <=> ADP + Orthophosphate + Malonyl-CoA (R00742, EC 6.4.1.2). Catalysed by acetyl-CoA carboxylase / biotin carboxylase 1: ACC (109430541).
2. Malonyl-CoA <=> Malonyl-[acyl-carrier protein]. Malonyl-CoA + Acyl-carrier protein <=> CoA + Malonyl-[acyl-carrier protein] (R01626, EC 2.3.1.39, 2.3.1.85). Catalysed by [acyl-carrier-protein] S-malonyltransferase: beg (109404952); fatty acid synthase, animal type: 109407207, FASN1, 109421176, 109421178, 109421326, 109421327, FASN3, 109427809, 109427811, 115265184, 115265185, 115265533, 115265534, 115265569.
3. From the substrate of step 1: Acetyl-CoA <=> Acetyl-[acyl-carrier protein]. Acetyl-CoA + Acyl-carrier protein <=> CoA + Acetyl-[acyl-carrier protein] (R01624, EC 2.3.1.85). Catalysed by fatty acid synthase, animal type: 109407207, FASN1, 109421176, 109421178, 109421326, 109421327, FASN3, 109427809, 109427811, 115265184, 115265185, 115265533, 115265534, 115265569.
4. Acetyl-[acyl-carrier protein] + Malonyl-[acyl-carrier protein] <=> Acetoacetyl-[acp]. Reaction R04355 (109407207, FASN1, 109421176, 109421178, 109421326, 109421327, FASN3, 109427809, 109427811, 115265184, 115265185, 115265533, 115265534, 115265569, 109398827), as in step 1 of module M00083.

## Triacylglycerol biosynthesis (module M00089, complete in this genome)
1. sn-Glycerol 3-phosphate <=> 1-Acyl-sn-glycerol 3-phosphate. sn-Glycerol 3-phosphate + Acyl-CoA <=> 1-Acyl-sn-glycerol 3-phosphate + CoA (R00851, EC 2.3.1.15). Catalysed by glycerol-3-phosphate O-acyltransferase 1/2: mino (109402364); glycerol-3-phosphate O-acyltransferase 3/4: 109411629, Gpat4 (109427263), 115261412.
2. 1-Acyl-sn-glycerol 3-phosphate <=> Phosphatidate. Phosphatidate + CoA <=> 1-Acyl-sn-glycerol 3-phosphate + Acyl-CoA (R02241, EC 2.3.1.51). Catalysed by lysophosphatidate acyltransferase: 109418416, 109429615, 109429617, 109622643, 109623400, 115262876; lysophospholipid acyltransferase 1/2: oys (109419687); lysophosphatidic acid acyltransferase / lysophosphatidylinositol acyltransferase: 109430908.
3. Phosphatidate <=> 1,2-Diacyl-sn-glycerol. Phosphatidate + H2O <=> 1,2-Diacyl-sn-glycerol + Orthophosphate (R02239, EC 3.1.3.4). Catalysed by phospholipid phosphatase: 109416497, 109416684, 109427882, 109428194, 115266598; phosphatidate phosphatase LPIN: 109406049, Lpin (109409668).
4. 1,2-Diacyl-sn-glycerol <=> Triacylglycerol. Triacylglycerol + CoA <=> 1,2-Diacyl-sn-glycerol + Acyl-CoA (R02251, EC 2.3.1.20). Catalysed by diacylglycerol O-acyltransferase 1: mdy (109418063).

## UDP-GlcNAc biosynthesis, eukaryotes, Fru-6P => UDP-GlcNAc (module M00892, complete in this genome)
1. D-Fructose 6-phosphate <=> D-Glucosamine 6-phosphate. L-Glutamine + D-Fructose 6-phosphate <=> L-Glutamate + D-Glucosamine 6-phosphate (R00768, EC 2.6.1.16). Catalysed by glutamine---fructose-6-phosphate transaminase (isomerizing): 109399090.
2. D-Glucosamine 6-phosphate <=> N-Acetyl-D-glucosamine 6-phosphate. Acetyl-CoA + D-Glucosamine 6-phosphate <=> CoA + N-Acetyl-D-glucosamine 6-phosphate (R02058, EC 2.3.1.4). Catalysed by glucosamine-phosphate N-acetyltransferase: 109427759, Gnpnat (109431348).
3. N-Acetyl-D-glucosamine 6-phosphate <=> N-Acetyl-alpha-D-glucosamine 1-phosphate (R08193, EC 5.4.2.3). Catalysed by phosphoacetylglucosamine mutase: nst (109399407), 109400680.
4. N-Acetyl-alpha-D-glucosamine 1-phosphate <=> UDP-N-acetyl-alpha-D-glucosamine. UTP + N-Acetyl-alpha-D-glucosamine 1-phosphate <=> Diphosphate + UDP-N-acetyl-alpha-D-glucosamine (R00416, EC 2.7.7.23). Catalysed by UDP-N-acetylglucosamine/UDP-N-acetylgalactosamine diphosphorylase: mmy (109427685).

## Proline metabolism (module M00972, complete in this genome)
1. L-Ornithine <=> L-Glutamate 5-semialdehyde. L-Ornithine + 2-Oxoglutarate <=> L-Glutamate 5-semialdehyde + L-Glutamate (R00667, EC 2.6.1.13). Catalysed by ornithine--oxo-acid transaminase: 109424732, 115262659, 115263668.
2. L-Glutamate 5-semialdehyde <=> (S)-1-Pyrroline-5-carboxylate. L-Glutamate 5-semialdehyde <=> (S)-1-Pyrroline-5-carboxylate + H2O (R03314). Non-enzymatic.
3. (S)-1-Pyrroline-5-carboxylate <=> L-Proline. L-Proline + NAD+ <=> (S)-1-Pyrroline-5-carboxylate + NADH + H+ (R01248, EC 1.5.1.2). Catalysed by pyrroline-5-carboxylate reductase: 109401032, 109414964, P5cr-2 (109415154), 109423238, P5cr (115263687), 115270470. Alternatively: L-Proline + NADP+ <=> (S)-1-Pyrroline-5-carboxylate + NADPH + H+ (R01251, EC 1.5.1.2). Catalysed by pyrroline-5-carboxylate reductase: 109401032, 109414964, P5cr-2, 109423238, P5cr, 115270470.
4. L-Proline <=> (S)-1-Pyrroline-5-carboxylate. L-Proline + Quinone <=> (S)-1-Pyrroline-5-carboxylate + Hydroquinone (R01253, EC 1.5.5.2). Catalysed by proline dehydrogenase: 109422659, slgA (115253559).

## GPI-anchor remodeling (module M00983, complete in this genome)
1. C22970 <=> C22971. C22970 + H2O <=> C22971 + Hexadecanoic acid (R13398, EC 3.-.-.-). Catalysed by GPI inositol-deacylase: 109431452.
2. C22971 <=> C22963. C22971 + H2O <=> C22963 + Ethanolamine phosphate (R13399, EC 3.1.-.-). Catalysed by ethanolamine phosphate phosphodiesterase: 109432566, PGAP5 (115265568).
3. C22963 <=> C22964. C22963 + H2O <=> C22964 + Unsaturated fatty acid (R13394, EC 3.1.1.-). Catalysed by post-GPI attachment to proteins factor 3: PGAP3 (109420257), 115254149.
4. C22964 <=> C22965. C22964 + Stearoyl-CoA <=> C22965 + CoA (R13396, EC 2.3.1.-). Catalysed by post-GPI attachment to proteins factor 2: 109401171, 109428435, 109430508.

## Serine biosynthesis, glycerate-3P => serine (module M00020, complete in this genome)
1. 3-Phospho-D-glycerate <=> 3-Phosphonooxypyruvate. 3-Phospho-D-glycerate + NAD+ <=> 3-Phosphonooxypyruvate + NADH + H+ (R01513, EC 1.1.1.95). Catalysed by D-3-phosphoglycerate dehydrogenase / 2-oxoglutarate reductase: 109411286, 115256771.
2. 3-Phosphonooxypyruvate <=> O-Phospho-L-serine. O-Phospho-L-serine + 2-Oxoglutarate <=> 3-Phosphonooxypyruvate + L-Glutamate (R04173, EC 2.6.1.52). Catalysed by phosphoserine aminotransferase: 109423534.
3. O-Phospho-L-serine <=> L-Serine. O-Phospho-L-serine + H2O <=> L-Serine + Orthophosphate (R00582, EC 3.1.3.3). Catalysed by phosphoserine phosphatase: aay (109407566).

## GABA (gamma-Aminobutyrate) shunt (module M00027, complete in this genome)
1. L-Glutamate <=> 4-Aminobutanoate. L-Glutamate <=> 4-Aminobutanoate + CO2 (R00261, EC 4.1.1.15). Catalysed by glutamate decarboxylase: Gad1 (109414261), 109423756.
2. 4-Aminobutanoate <=> Succinate semialdehyde. 4-Aminobutanoate + 2-Oxoglutarate <=> Succinate semialdehyde + L-Glutamate (R01648, EC 2.6.1.19). Catalysed by 4-aminobutyrate aminotransferase / (S)-3-amino-2-methylpropionate transaminase: Gabat (109400686), 115270049.
3. Succinate semialdehyde <=> Succinate. Succinate semialdehyde + NAD+ + H2O <=> Succinate + NADH + H+ (R00713, EC 1.2.1.24). Catalysed by succinate-semialdehyde dehydrogenase: Ssadh (109412138).

## C10-C20 isoprenoid biosynthesis, non-plant eukaryotes (module M00367, complete in this genome)
1. Dimethylallyl diphosphate + Isopentenyl diphosphate <=> Geranyl diphosphate. Dimethylallyl diphosphate + Isopentenyl diphosphate <=> Diphosphate + Geranyl diphosphate (R01658, EC 2.5.1.1). Catalysed by farnesyl diphosphate synthase: 109408176, 109411115, Fpps (115266551); geranylgeranyl diphosphate synthase, type III: 109416310, qm (109420246), 115254150.
